AGORA2 Staphylococcus aureus subsp aureus CGS03: Glyoxylate and dicarboxylate metabolism
Organism: Staphylococcus aureus subsp aureus CGS03
7 reactions and 9 genes.

reaction | equation | compartment | EC | gene rule | PMID
Formate Dehydrogenase | Formate + NAD+ -> CO2 + NADH | cytosol | 1.2.1.2 | CGSSA03_RS22880 or CGSSA03_RS20570 or CGSSA03_RS23030 | -
Glycoaldehyde:CO2 ligase | CO2 + glycolaldehyde -> H+ + 3-hydroxypyruvate | cytosol | 4.1.1.40 | - | -
glu-L[c]:ferredoxin oxidoreductase (transaminating) | Oxidized ferredoxin + 2 L-glutamate <-> 2-Oxoglutarate + Reduced ferredoxin + L-glutamine | cytosol | 1.4.7.1 | CGSSA03_RS18070 | -
Glyoxylate Oxidase | glyoxylate + H2O + NAD+ -> 2 H+ + NADH + oxalate(2-) | cytosol | - | CGSSA03_RS25010 or CGSSA03_RS27340 | -
Glycolate dehydrogenase (NAD) | glyoxylate + H+ + NADH -> glycolate + NAD+ | cytosol | 1.1.1.26 | (CGSSA03_RS22905 or CGSSA03_RS20370) and (CGSSA03_RS20370 or CGSSA03_RS22905) | -
Glycolate Dehydrogenase (NADP) | glyoxylate + H+ + NADPH -> glycolate + NADP+ | cytosol | 1.1.1.79 | (CGSSA03_RS20370 or CGSSA03_RS22905) and (CGSSA03_RS22905 or CGSSA03_RS20370) | -
Phosphoglycolate Phosphatase | 2-phosphonatoglycolate(3-) + H2O -> glycolate + phosphate | cytosol | 3.1.3.18 | CGSSA03_RS22825 | -